# Cardiolipin Biosynthesis CL(i-14:0/16:0/24:0/a-25:0) (SMP0235761)

Organism: Homo sapiens
Category: Metabolic

## Description
Cardiolipin (CL) is an important component of the inner mitochondrial membrane where it constitutes about 20% of the total lipid composition. It is essential for the optimal function of numerous enzymes that are involved in mitochondrial energy metabolism (Wikipedia). Cardiolipin biosynthesis occurs mainly in the mitochondria, but there also exists an alternative synthesis route for CDP-diacylglycerol that takes place in the endoplasmic reticulum. This second route may supplement this pathway. All membrane-localized enzymes are coloured dark green in the image. First, dihydroxyacetone phosphate (or glycerone phosphate) from glycolysis is used by the cytosolic enzyme glycerol-3-phosphate dehydrogenase [NAD(+)] to synthesize sn-glycerol 3-phosphate. Second, the mitochondrial outer membrane enzyme glycerol-3-phosphate acyltransferase esterifies an acyl-group to the sn-1 position of sn-glycerol 3-phosphate to form 1-acyl-sn-glycerol 3-phosphate (lysophosphatidic acid or LPA). Third, the enzyme 1-acyl-sn-glycerol-3-phosphate acyltransferase converts LPA into phosphatidic acid (PA or 1,2-diacyl-sn-glycerol 3-phosphate) by esterifying an acyl-group to the sn-2 position of the glycerol backbone. PA is then transferred to the inner mitochondrial membrane to continue cardiolipin synthesis. Fourth, magnesium-dependent phosphatidate cytidylyltransferase catalyzes the conversion of PA into CDP-diacylglycerol. Fifth, CDP-diacylglycerol--glycerol-3-phosphate 3-phosphatidyltransferase synthesizes phosphatidylglycerophosphate (PGP). Sixth, phosphatidylglycerophosphatase and protein-tyrosine phosphatase dephosphorylates PGP to form phosphatidylglycerol (PG). Last, cardiolipin synthase catalyzes the synthesis of cardiolipin by transferring a phosphatidyl group from a second CDP-diacylglycerol to PG. It requires a divalent metal cation cofactor.

## Reactions among these elements
1. Dihydroxyacetone phosphate + NADH => Glycerol 3-phosphate + NAD; enzyme: Glycerol-3-phosphate dehydrogenase [NAD(+)], cytoplasmic (GPD1)
2. Isotetradecanoyl-CoA + Glycerol 3-phosphate => Coenzyme A + LysoPA(i-14:0/0:0); enzyme: Glycerol-3-phosphate acyltransferase (GPAM)

## Proteins
Glycerol-3-phosphate dehydrogenase [NAD(+)], cytoplasmic (GPD1, P21695); 1-Acyl-sn-glycerol-3-phosphate acyltransferase epsilon (AGPAT5, Q9NUQ2); Phosphatidate cytidylyltransferase 2 (CDS2, O95674); CDP-diacylglycerol--glycerol-3-phosphate 3-phosphatidyltransferase, mitochondrial (PGS1, Q32NB8); Phosphatidylglycerophosphatase and protein-tyrosine phosphatase 1 (PTPMT1, Q8WUK0); Cardiolipin synthase (CRLS1, Q9UJA2); Glycerol-3-phosphate acyltransferase

## Genes in the diagram
GPAM

## Metabolites
Coenzyme A; Cytidine monophosphate; Cytidine triphosphate; Dihydroxyacetone phosphate; Glycerol 3-phosphate; Hydrogen Ion; Isotetradecanoyl-CoA; LysoPA(i-14:0/0:0); NAD; NADH; PG(16:0/16:0); Phosphate; Pyrophosphate; Water

## References
PMID 16678169, PMID 21173190, PMID 22409430, PMID 18238778, PMID 24549054, PMID 7772607, PMID 14702039, PMID 17974005